Cysteine and methionine metabolism in Streptomyces davawensis JCM 4913
Subsystem of Path2Models BMID000000142216, a genome-scale metabolic model of Streptomyces davawensis JCM 4913. It holds 28 reactions and 24 genes.
The model assigns no subsystems; reactions are grouped by the KEGG pathway of their KEGG reaction, so a group may be only a fragment of its pathway. Arrows are two-way because the pipeline did not curate directions.

1. L-serine hydro-lyase (adding homocysteine; L-cystathionine-forming), EC 4.2.1.22
   H2O + L-cystathionine dizwitterion <=> homocysteine zwitterion + L-serine  (intracellular)
   Genes: BN159_5202

2. 5-Methyltetrahydrofolate:L-homocysteine S-methyltransferase, EC 2.1.1.13, 2.1.1.14
   L-methionine zwitterion + (6S)-5,6,7,8-tetrahydrofolate <=> homocysteine zwitterion + 5-methyltetrahydrofolate(2-)  (intracellular)
   Genes: BN159_6925 or BN159_0720 or BN159_2205

3. L-cystathionine L-homocysteine-lyase (deaminating; pyruvate-forming), EC 4.4.1.8
   H2O + L-cystathionine dizwitterion <=> homocysteine zwitterion + NH4(+) + pyruvate  (intracellular)
   Genes: BN159_1164

4. 5-Methyltetrahydropteroyltri-L-glutamate:L-homocysteine S-methyltransferase, EC 2.1.1.14
   homocysteine zwitterion + 5-methyltetrahydropteroyltri-L-glutamate(4-) <=> tetrahydropteroyltri-L-glutamate(4-) + L-methionine zwitterion  (intracellular)
   Genes: BN159_0720 or BN159_2205 or BN159_6925

5. ATP:L-methionine S-adenosyltransferase, EC 2.5.1.6
   H2O + ATP + L-methionine zwitterion <=> diphosphate(3-) + S-adenosyl-L-methionine + phosphate  (intracellular)
   Genes: BN159_7112

6. S-Adenosyl-L-methionine:DNA (cytosine-5-)-methyltransferase, EC 2.1.1.37
   H(+) + a DNA 5-methylcytosine + S-adenosyl-L-homocysteine <=> DNA-Cytosines + S-adenosyl-L-methionine  (intracellular)
   Genes: BN159_7628

7. S-Adenosyl-L-methionine:L-homocysteine S-methyltransferase, EC 2.1.1.-, 2.1.1.10
   H(+) + S-adenosyl-L-homocysteine + L-methionine zwitterion <=> homocysteine zwitterion + S-adenosyl-L-methionine  (intracellular)
   Genes: BN159_2205 or BN159_0720 or BN159_6925

8. S-Adenosyl-L-homocysteine hydrolase, EC 3.3.1.1
   S-adenosyl-L-homocysteine + H2O <=> homocysteine zwitterion + adenosine  (intracellular)
   Genes: BN159_5270

9. Trimethylaminoacetate:L-homosysteine S-methyltransferase, EC 2.1.1.5
   homocysteine zwitterion + betaine <=> N,N-dimethylglycine zwitterion + L-methionine zwitterion  (intracellular)
   Genes: BN159_0720 or BN159_2205 or BN159_6925

10. L-methionine methanethiol-lyase (deaminating;2-oxobutanoate-forming), EC 4.4.1.11
   H2O + L-methionine zwitterion <=> NH4(+) + 2-oxobutanoate + methanethiol  (intracellular)
   Genes: BN159_7312

11. L-Cystine L-Cysteine-lyase (deaminating), EC 4.4.1.1, 4.4.1.8
   H2O + L-cystine zwitterion <=> NH4(+) + pyruvate + 3-disulfanyl-L-alanine zwitterion  (intracellular)
   Genes: BN159_1164

12. L-Cysteine hydrogen-sulfide-lyase (deaminating; pyruvate-forming), EC 4.1.99.1, 4.4.1.1, 4.4.1.8
   H2O + L-cysteine zwitterion <=> H(+) + NH4(+) + pyruvate + hydrogen sulfide  (intracellular)
   Genes: BN159_1164

13. O3-acetyl-L-serine:hydrogen-sulfide 2-amino-2-carboxyethyltransferase, EC 2.5.1.47, 2.5.1.49, 2.5.1.65, 4.2.99.8
   acetate + L-cysteine zwitterion <=> O-acetyl-L-serine zwitterion + hydrogen sulfide  (intracellular)
   Genes: BN159_2321 or BN159_5378 or BN159_7909 or BN159_7971

14. O3-Acetyl-L-serine acetate-lyase (adding hydrogen sulfide), EC 2.5.1.47, 2.5.1.48
   H(+) + S-sulfo-L-cysteine + acetate <=> trioxidosulfanidosulfate(1-) + O-acetyl-L-serine zwitterion  (intracellular)
   Genes: BN159_5378

15. 3-Mercaptopyruvate:cyanide sulfurtransferase, EC 2.8.1.2
   pyruvate + trioxidosulfanidosulfate(1-) <=> 3-mercaptopyruvate + HSO(3)(-)  (intracellular)
   Genes: BN159_2600 or BN159_4800

16. L-cysteine:2-oxoglutarate aminotransferase, EC 2.6.1.1
   2-oxoglutarate + L-cysteine zwitterion <=> 3-mercaptopyruvate + glutamate(1-)  (intracellular)
   Genes: BN159_5869

17. L-Cysteine:2-oxoglutarate aminotransferase, EC 2.6.1.1, 2.6.1.3
   2-oxoglutarate + L-cysteine zwitterion <=> 3-mercaptopyruvate + L-glutamate  (intracellular)
   Genes: BN159_5869

18. L-cysteate:2-oxoglutarate aminotransferase, EC 2.6.1.1
   2-oxoglutarate + L-cysteate(1-) <=> 3-sulfonatopyruvate(2-) + L-glutamate  (intracellular)
   Genes: BN159_5869

19. 3-sulfino-L-alanine:2-oxoglutarate aminotransferase, EC 2.6.1.-, 2.6.1.1
   2-oxoglutarate + 3-sulfino-L-alanine <=> 3-sulfinyl-pyruvate + L-glutamate  (intracellular)
   Genes: BN159_5869

20. L-Serine hydro-lyase, EC 4.3.1.17
   2-aminoacrylic acid + H2O <=> L-serine  (intracellular)
   Genes: BN159_2937

21. ATP:L-aspartate 4-phosphotransferase, EC 2.7.2.4
   ATP + L-aspartate(1-) <=> 4-phosphonato-L-aspartic acid(2-) + ADP  (intracellular)
   Genes: BN159_4176

22. L-Aspartate-4-semialdehyde:NADP+ oxidoreductase (phosphorylating), EC 1.2.1.11
   H(+) + 4-phosphonato-L-aspartic acid(2-) + NADPH <=> L-aspartate 4-semialdehyde + NADP(+) + phosphate  (intracellular)
   Genes: BN159_4175 or BN159_5639

23. L-Homoserine:NAD+ oxidoreductase, EC 1.1.1.3
   H(+) + NADH(2-) + L-aspartate 4-semialdehyde <=> L-homoserine zwitterion + NAD(+)  (intracellular)
   Genes: BN159_3058

24. L-homoserine:NADP+ oxidoreductase, EC 1.1.1.3
   H(+) + L-aspartate 4-semialdehyde + NADPH <=> L-homoserine zwitterion + NADP(+)  (intracellular)
   Genes: BN159_3058

25. 5-Methylthio-5-deoxy-D-ribose-1-phosphate ketol-isomerase, EC 5.3.1.23
   S-methyl-5-thio-alpha-D-ribose 1-phosphate(2-) <=> S-methyl-5-thio-D-ribulose 1-phosphate(2-)  (intracellular)
   Genes: BN159_5279

26. S-methyl-5'-thioadenosine:phosphate S-methyl-5-thio-alpha-D-ribosyl-transferase, EC 2.4.2.28
   adenine + S-methyl-5-thio-alpha-D-ribose 1-phosphate(2-) <=> 5'-S-methyl-5'-thioadenosine + phosphate  (intracellular)
   Genes: BN159_5080

27. S-adenosylmethioninamine:putrescine 3-aminopropyltransferase, EC 2.5.1.16
   H(+) + spermidine(3+) + 5'-S-methyl-5'-thioadenosine <=> putrescine + S-adenosylmethioninaminium  (intracellular)
   Genes: BN159_4218

28. S-adenosylmethioninamine:spermidine 3-aminopropyltransferase, EC 2.5.1.16, 2.5.1.22
   H(+) + 5'-S-methyl-5'-thioadenosine + spermine(4+) <=> spermidine(3+) + S-adenosylmethioninaminium  (intracellular)
   Genes: BN159_4218